AGORA2 Escherichia coli MP021552 11: Sulfur metabolism
Organism: Escherichia coli MP021552 11
13 reactions and 22 genes.

1. S-Alkyl-L-cysteine S-oxide alkyl-sulfenate-lyase
   S-Alkyl-L-cysteine S-oxide <=> 2-aminoacrylic acid + Alkyl sulfenate  (cytosol)
   Genes: ECMP02155211_RS18720 or WP_001320425.1

2. Adenosine phosphosulfate reductase (Menaquinol), EC 1.8.4.8
   Menaquinol 8 + Phosphoadenosine phosphosulfate => 2 H+ + Menaquinone 8 + adenosine 3,5-bismonophosphate(4-) + Sulfite  (cytosol)
   Genes: 1116134.3.3384_12.peg

3. sulfite reductase (NADPH2), EC 1.8.1.2
   5 H+ + 3 NADPH + Sulfite => 3 H2O + Hydrogen sulfide + 3 NADP+  (cytosol)
   Genes: 1116134.3.3385_14.peg or 1116134.3.3386_15.peg

4. Thiosulfate thiol sulfurtransferase
   2 Reduced glutathione + thiosulfate(2-) <=> Oxidized glutathione + Hydrogen sulfide + Sulfite  (cytosol)
   Genes: WP_000144575.1

5. Thiosulfate Sulfurtransferase, EC 2.8.1.1
   hydrogen cyanide + thiosulfate(2-) <=> H+ + Sulfite + thiocyanate  (cytosol)
   Genes: ECMP02155211_RS20750

6. thiol-containing-reductant:hydroperoxide oxidoreductase
   2 Aryl thiol + Hydroperoxide <=> H2O + alcohol + Oxidized thiol-containing reductant (R-S-S-R)  (cytosol)
   Genes: WP_001068682.1

7. S-Methyl-3-phospho-1-thio-D-glycerate phosphohydrolase
   H2O + S-Methyl-3-phospho-1-thio-D-glycerate <=> H+ + S-Methyl-1-thio-D-glycerate + phosphate  (cytosol)
   Genes: WP_001031729.1 or ECMP02155211_RS20550

8. Sulfoacetaldehyde acetyltransferase, EC 2.3.3.15
   phosphate + Sulfoacetaldehyde => Acetyl phosphate + H+ + Sulfite  (cytosol)
   Genes: WP_001285909.1 or ECMP02155211_RS03785

9. Sulfate adenyltransferase, EC 2.7.7.4
   ATP + GTP + H2O + sulfate => 5-adenylyl sulfate(2-) + GDP + phosphate + Diphosphate  (cytosol)
   Genes: ECMP02155211_RS17325 and (WP_000372108.1 or ECMP02155211_RS17330)

10. Taurine dioxygenase, EC 1.14.11.17
   2-Oxoglutarate + O2 + Taurine => Aminoacetaldehyde + CO2 + H+ + Sulfite + Succinate  (cytosol)
   Genes: ECMP02155211_RS03945

11. FMN-dependent monooxygenase taurine
   Reduced FMN + O2 + Taurine => Aminoacetaldehyde + FMN + H2O + H+ + Sulfite  (cytosol)
   Genes: ECMP02155211_RS07040 or WP_000055996.1

12. AMP,sulfite:thioredoxin-disulfide oxidoreductase(adenosine-5-phosphosulfate-forming), EC 1.8.4.10
   H2O + Phosphoadenosine phosphosulfate + Reduced thioredoxin => AMP + 2 H+ + phosphate + Sulfite + Oxidized thioredoxin  (cytosol)
   Genes: unknown gene and ECMP02155211_RS17375

13. Thioredoxin reductase (EC 1.8.1.9)
   H+ + NADPH + Oxidized thioredoxin <=> NADP+ + Reduced thioredoxin  (cytosol)
   Genes: ECMP02155211_RS06800 or WP_000537418.1 or WP_001177183.1